One subsystem of R_gnavus (DriesClose/Validation-PaRMMoSaHN), a genome-scale metabolic model of an organism or community that the file does not name: 43 reactions and 2 genes.

1. 2,5-dioxopentanoate:NADP+ 5-oxidoreductase, EC 1.2.1.3, 1.1.1.70
   H2O + NADP + 2,5-Dioxopentanoate <=> 2 H+ + 2-Oxoglutarate + NADPH  (cytosol)
   Genes: BPNJPA_14555

2. Acetaldehyde:NAD+ oxidoreductase, EC 1.2.1.3, 1.1.1.70
   H2O + NAD + Acetaldehyde => 2 H+ + NADH + Acetate  (cytosol)
   Genes: BPNJPA_14555

3. 3-aminopropanal:NAD+ oxidoreductase, EC 1.2.1.3, 1.1.1.70
   2 H+ + NADH + beta-Alanine <=> H2O + NAD + 3-Aminopropanal  (cytosol)
   Genes: BPNJPA_14555

4. D-Glyceraldehyde:NAD+ oxidoreductase, EC 1.2.1.3, 1.1.1.70
   H2O + NAD + D-Glyceraldehyde => 2 H+ + NADH + Glycerate  (cytosol)
   Genes: BPNJPA_14555

5. 4-Aminobutyraldehyde:NAD+ oxidoreductase, EC 1.2.1.3, 1.1.1.70
   H2O + NADP + 4-Aminobutanal => 2 H+ + NADPH + GABA  (cytosol)
   Genes: BPNJPA_14555

6. Tryptamine:oxygen oxidoreductase(deaminating)(flavin-containing), EC 1.4.3.4, 1.4.3.9
   H2O + O2 + Tryptamine => H2O2 + NH3 + Indoleacetaldehyde  (cytosol)
   Genes: BPNJPA_01110

7. Indole-3-acetaldehyde:NAD+ oxidoreductase, EC 1.2.1.3, 1.1.1.70
   H2O + NAD + Indoleacetaldehyde <=> 2 H+ + NADH + Indoleacetate  (cytosol)
   Genes: BPNJPA_14555

8. Tyramine:oxygen oxidoreductase(deaminating)(flavin-containing), EC 1.4.3.4, 1.4.3.9
   H2O + O2 + Tyramine => H2O2 + NH3 + 4-Hydroxyphenylacetaldehyde  (cytosol)
   Genes: BPNJPA_01110

9. Aminoacetone:oxygen oxidoreductase(deaminating)(flavin-containing), EC 1.4.3.4, 1.4.3.9
   H2O + O2 + Aminoacetone => H2O2 + NH3 + 2-Oxopropanal  (cytosol)
   Genes: BPNJPA_01110

10. ALDEHYDE DEHYDROGENASE, EC 1.2.1.3, 1.1.1.70
   H2O + NAD + 2-Oxopropanal => 2 H+ + Pyruvate + NADH  (cytosol)
   Genes: BPNJPA_14555

11. 4-[(1R)-2-Amino-1-hydroxyethyl]-1,2-benzenediol:oxygen oxidoreductase(deaminating)(flavin-containing), EC 1.4.3.4, 1.4.3.9
   H2O + O2 + Arterenol => H2O2 + NH3 + 3,4-Dihydroxymandelaldehyde  (cytosol)
   Genes: BPNJPA_01110

12. 3,4-Dihydroxymandelaldehyde:NAD+ oxidoreductase, EC 1.2.1.3, 1.1.1.70
   H2O + NAD + 3,4-Dihydroxymandelaldehyde <=> 2 H+ + NADH + Dihydroxymandelic acid  (cytosol)
   Genes: BPNJPA_14555

13. 4-aminobutanal:NAD+ 1-oxidoreductase, EC 1.2.1.3, 1.1.1.70
   H2O + NAD + 4-Aminobutanal => 2 H+ + NADH + GABA  (cytosol)
   Genes: BPNJPA_14555

14. Phenethylamine:oxygen oxidoreductase (deaminating), EC 1.4.3.4, 1.4.3.9
   H2O + O2 + Phenethylamine => H2O2 + NH3 + alpha-Tolualdehyde  (cytosol)
   Genes: BPNJPA_01110

15. 5-Hydroxytryptamine:oxygen oxidoreductase(deaminating)(flavin-containing), EC 1.4.3.4, 1.4.3.9
   H2O + O2 + Serotonin => H2O2 + NH3 + 5-Hydroxyindoleacetaldehyde  (cytosol)
   Genes: BPNJPA_01110

16. 5-Hydroxyindoleacetaldehyde:NAD+ oxidoreductase, EC 1.2.1.3, 1.1.1.70
   H2O + NAD + 5-Hydroxyindoleacetaldehyde <=> 2 H+ + NADH + 5-Hydroxyindoleacetate  (cytosol)
   Genes: BPNJPA_14555

17. 4-[(1R)-1-Hydroxy-2-(methylamino)ethyl]-1,2-benzenediol:oxygen oxidoreductase(deaminating)(flavin-containing), EC 1.4.3.4, 1.4.3.9
   H2O + O2 + L-Adrenaline => H2O2 + Methanamine + 3,4-Dihydroxymandelaldehyde  (cytosol)
   Genes: BPNJPA_01110

18. 2-Propyn-1-al:NAD+ oxidoreductase, EC 1.2.1.3, 1.1.1.70
   H2O + NAD + 2-Propyn-1-al <=> 2 H+ + NADH + Propynoate  (cytosol)
   Genes: BPNJPA_14555

19. D-Glucuronolactone:NAD+ oxidoreductase, EC 1.2.1.3, 1.1.1.70
   2 H2O + NAD + Glucurone => 3 H+ + NADH + D-Glucarate  (cytosol)
   Genes: BPNJPA_14555

20. 4-Trimethylammoniobutanal:NAD+ 1-oxidoreductase, EC 1.2.1.3, 1.1.1.70
   H2O + NAD + 4-Trimethylammoniobutanal <=> 2 H+ + NADH + gamma-butyrobetaine  (cytosol)
   Genes: BPNJPA_14555

21. (S)-Methylmalonate semialdehyde:NAD+ oxidoreductase, EC 1.2.1.3, 1.1.1.70
   H2O + NAD + 3-Oxo-2-methylpropanoate <=> 2 H+ + NADH + Methylmalonate  (cytosol)
   Genes: BPNJPA_14555

22. N-Acetylputrescine:oxygen oxidoreductase(deaminating)(flavin-containing), EC 1.4.3.4, 1.4.3.9
   H2O + O2 + N-Acetylputrescine => H2O2 + NH3 + N4-Acetylaminobutanal  (cytosol)
   Genes: BPNJPA_01110

23. N4-Acetylaminobutanal:NAD+ oxidoreductase, EC 1.2.1.3, 1.1.1.70
   H2O + NAD + N4-Acetylaminobutanal <=> 2 H+ + NADH + 4-Acetamidobutanoate  (cytosol)
   Genes: BPNJPA_14555

24. Imidazole acetaldehyde:NAD+ oxidoreductase, EC 1.2.1.3, 1.1.1.70
   H2O + NAD + Imidazole acetaldehyde <=> 2 H+ + NADH + 4-Imidazoleacetate  (cytosol)
   Genes: BPNJPA_14555

25. 4-(2-Aminoethyl)-1,2-benzenediol:oxygen oxidoreductase(deaminating)(flavin-containing), EC 1.4.3.4, 1.4.3.9
   H2O + O2 + Dopamine => H2O2 + NH3 + Protocatechuatealdehyde  (cytosol)
   Genes: BPNJPA_01110

26. 3,4-Dihydroxyphenylacetaldehyde:NAD+ oxidoreductase, EC 1.2.1.3, 1.1.1.70
   H2O + NAD + Protocatechuatealdehyde <=> 2 H+ + NADH + Homoprotocatechuate  (cytosol)
   Genes: BPNJPA_14555

27. 3alpha,7alpha-Dihydroxy-5beta-cholestan-26-al:NAD+ oxidoreductase, EC 1.2.1.3, 1.1.1.70
   H2O + NAD + 3alpha,7alpha-Dihydroxy-5beta-cholestan-26-al <=> 2 H+ + NADH + 3alpha,7alpha-Dihydroxy-5beta-cholestanate  (cytosol)
   Genes: BPNJPA_14555

28. N-Methylhistamine:oxygen oxidoreductase (deaminating) (copper-containing), EC 1.4.3.4, 1.4.3.9
   H2O + O2 + 3-Methylhistamine => H2O2 + NH3 + Methylimidazoleacetaldehyde  (cytosol)
   Genes: BPNJPA_01110

29. 3-Methoxytyramine:oxygen oxidoreductase (deaminating) (copper-containing), EC 1.4.3.4, 1.4.3.9
   H2O + O2 + 3-Methoxytyramine => H2O2 + NH3 + 3-Methoxy-4-hydroxyphenylacetaldehyde  (cytosol)
   Genes: BPNJPA_01110

30. L-Normetanephrine:oxygen oxidoreductase (deaminating) (copper-containing), EC 1.4.3.4, 1.4.3.9
   H2O + O2 + L-Normetanephrine => H2O2 + NH3 + 3-Methoxy-4-hydroxyphenylglycolaldehyde  (cytosol)
   Genes: BPNJPA_01110

31. 3-Methoxy-4-hydroxyphenylglycolaldehyde:NAD+ oxidoreductase, EC 1.2.1.3, 1.1.1.70
   H2O + NAD + 3-Methoxy-4-hydroxyphenylglycolaldehyde <=> 2 H+ + NADH + Vanillylmandelic acid  (cytosol)
   Genes: BPNJPA_14555

32. L-Metanephrine:oxygen oxidoreductase (deaminating) (flavin-containing), EC 1.4.3.4, 1.4.3.9
   H2O + O2 + L-Metanephrine => H2O2 + Methanamine + 3-Methoxy-4-hydroxyphenylglycolaldehyde  (cytosol)
   Genes: BPNJPA_01110

33. 3-Hydroxykynurenamine:oxygen oxidoreductase(deaminating)(flavin-containing), EC 1.4.3.4, 1.4.3.9
   O2 + 3-Hydroxykynurenamine => H2O2 + NH3 + Quinoline-4,8-diol  (cytosol)
   Genes: BPNJPA_01110

34. 5-Hydroxykynurenamine:oxygen oxidoreductase(deaminating)(flavin-containing), EC 1.4.3.4, 1.4.3.9
   O2 + 5-Hydroxykynurenamine => H2O2 + NH3 + Quinoline-4,6-diol  (cytosol)
   Genes: BPNJPA_01110

35. Chloroacetaldehyde:NAD+ oxidoreductase, EC 1.2.1.3, 1.1.1.70
   H2O + NAD + 2-Chloroethanal <=> 2 H+ + NADH + Chloroacetic acid  (cytosol)
   Genes: BPNJPA_14555

36. Aldehyde:NAD+ oxidoreductase, EC 1.2.1.3, 1.1.1.70
   H2O + NAD + Perillaldehyde <=> 2 H+ + NADH + Perillic acid  (cytosol)
   Genes: BPNJPA_14555

37. 1-octanal dehydrogenase (NAD+), EC 1.2.1.3, 1.1.1.70
   H2O + NAD + octanal <=> 2 H+ + NADH + octanoate  (cytosol)
   Genes: BPNJPA_14555

38. fatty aldehyde dehydrogenase, EC 1.2.1.3, 1.1.1.70
   H2O + NAD + 1-Octanal <=> 2 H+ + NADH + octanoate  (cytosol)
   Genes: BPNJPA_14555

39. didemethylcitalopram:oxygen oxidoreductase(deaminating)(flavin-containing), EC 1.4.3.4, 1.4.3.9
   H2O + O2 + Didemethylcitalopram => H2O2 + NH3 + Citalopram aldehyde  (cytosol)
   Genes: BPNJPA_01110

40. Citalopram:oxygen oxidoreductase(deaminating)(flavin-containing), EC 1.4.3.4, 1.4.3.9
   H2O + O2 + Citalopram => H2O2 + Citalopram aldehyde + (CH3)2NH  (cytosol)
   Genes: BPNJPA_01110

41. Demethylcitalopram:oxygen oxidoreductase(deaminating)(flavin-containing), EC 1.4.3.4, 1.4.3.9
   H2O + O2 + Demethylcitalopram => H2O2 + Methanamine + Citalopram aldehyde  (cytosol)
   Genes: BPNJPA_01110

42. aldehyde dehydrogenase, putative / antiquitin, putative, EC 1.2.1.3, 1.1.1.70
   H2O + NADP + Acetaldehyde => 2 H+ + NADPH + Acetate  (cytosol)
   Genes: BPNJPA_14555

43. 3-Butyn-1-al:NAD+ oxidoreductase, EC 1.2.1.3, 1.1.1.70
   H2O + NAD + 3-Butyn-1-al <=> 2 H+ + NADH + 3-Butynoate  (cytosol)
   Genes: BPNJPA_14555

Genes: BPNJPA_14555, BPNJPA_01110

Subsystem: dopamine degradation